ecoli_k12_genome (kshitijtandon/fisabio-gapseq-workshop): ubiquinol-8 biosynthesis (prokaryotic)
Organism: an organism or community that the file does not name
12 reactions and 3 genes.

1. rxn03391 (rxn03391_c0), EC 2.1.1.201
   S-Adenosyl-L-methionine + 2-Hexaprenyl-6-methoxy-1,4-benzoquinone -> H+ + S-Adenosyl-homocysteine + 2-Hexaprenyl-3-methyl-6-methoxy-1,4-benzoquinone  (cytosol)
   Genes: YP_026269.1
   KEGG R04983; MetaNetX MNXR109269

2. S-adenosyl-L-methionine:3-(all-trans-octaprenyl)benzene-1,2-diol 2-O-methyltransferase (rxn03395_c0), EC 2.1.1.222
   S-Adenosyl-L-methionine + 2-Octaprenyl-6-hydroxyphenol <-> H+ + S-Adenosyl-homocysteine + 2-Octaprenyl-6-methoxyphenol  (cytosol)
   Genes: NP_416735.1
   KEGG R04988; MetaNetX MNXR102170

3. S-adenosyl-L-methionine:2-nonaprenyl-3-methyl-5-hydroxy-6-methoxy-1,4-benzoquinone 3-O-methyltransferase (rxn05003_c0), EC 2.1.1.64
   S-Adenosyl-L-methionine + 3-Demethylubiquinone-9 <-> S-Adenosyl-homocysteine + Ubiquinone-9  (cytosol)
   Genes: NP_416735.1
   KEGG R07235; MetaNetX MNXR110921

4. 5-demethylubiquinone-8 methyltransferase (rxn08353_c0), EC 2.1.1.64
   S-Adenosyl-L-methionine + 2-Octaprenyl-3-methyl-5-hydroxy-6-methoxy-1,4-benzoquinol <-> H+ + S-Adenosyl-homocysteine + Ubiquinol-8  (cytosol)
   Genes: NP_416735.1
   MetaNetX MNXR97527

5. 3-demethylubiquinone-9 3-o-methyltransferase (rxn11946_c0), EC 2.1.1.64
   S-Adenosyl-L-methionine + 2-Octaprenyl-3-methyl-5-hydroxy-6-methoxy-1,4-benzoquinone <-> H+ + S-Adenosyl-homocysteine + Ubiquinone-8  (cytosol)
   Genes: NP_416735.1
   KEGG R05614; MetaNetX MNXR109714

6. S-adenosyl-L-methionine:3-polyprenylcatechol 1-O-methyltransferase (rxn14029_c0), EC 2.1.1.222
   S-Adenosyl-L-methionine + 3-Polyprenylcatechol <-> H+ + S-Adenosyl-homocysteine + 2-Polyprenyl-6-methoxyphenol  (cytosol)
   Genes: NP_416735.1

7. R08781 (rxn15785_c0), EC 2.1.1.64
   S-Adenosyl-L-methionine + 2-Polyprenyl-3-methyl-5-hydroxy-6-methoxy-1,4-benzoquinone <-> H+ + S-Adenosyl-homocysteine + Q  (cytosol)
   Genes: NP_416735.1

8. rxn03397_c0, EC 2.1.1.201
   S-Adenosyl-L-methionine + 2-Octaprenyl-6-methoxy-1,4-benzoquinone -> H+ + S-Adenosyl-homocysteine + 2-Octaprenyl-3-methyl-6-methoxy-1,4-benzoquinone  (cytosol)
   Genes: YP_026269.1
   KEGG R04990; MetaNetX MNXR105158

9. rxn03894 (rxn03894_c0), EC 2.5.1.39
   4-Hydroxybenzoate + all-trans-Hexaprenyl diphosphate -> PPi + H+ + 3-Hexaprenyl-4-hydroxybenzoate  (cytosol)
   Genes: NP_418464.1
   KEGG R05616; MetaNetX MNXR100569

10. solanesyl-diphosphate:4-hydroxybenzoate nonaprenyltransferase (rxn05034_c0), EC 2.5.1.39
   4-Hydroxybenzoate + Solanesyl diphosphate -> PPi + H+ + Nonaprenyl-4-hydroxybenzoate  (cytosol)
   Genes: NP_418464.1
   KEGG R07273; MetaNetX MNXR110956

11. 2-Octaprenyl-6-methoxy-benzoquinol methylase (rxn09039_c0), EC 2.1.1.201
   S-Adenosyl-L-methionine + 2-Octaprenyl-6-methoxy-1,4-benzoquinol -> H+ + S-Adenosyl-homocysteine + 2-Octaprenyl3-methyl-6-methoxy- 1,4-benzoquinol  (cytosol)
   Genes: YP_026269.1

12. R08774 (rxn15783_c0), EC 2.1.1.201
   S-Adenosyl-L-methionine + 2-Polyprenyl-6-methoxy-1,4-benzoquinone -> H+ + S-Adenosyl-homocysteine + 2-Polyprenyl-3-methyl-6-methoxy-1,4-benzoquinone  (cytosol)
   Genes: YP_026269.1